Histidine metabolism in Streptococcus agalactiae GB00900
Subsystem of AGORA2 Streptococcus agalactiae GB00900, a genome-scale metabolic model of Streptococcus agalactiae GB00900, version 2.01. It holds 13 reactions and 7 genes.

1. ATP phosphoribosyltransferase (ATPPRT), EC 2.4.2.17
   ATP + 5-Phospho-alpha-D-ribose 1-diphosphate -> Diphosphate + 1-(5-Phosphoribosyl)-ATP  (cytosol)

2. phosphoribosyl-ATP pyrophosphatase (PRATPP), EC 3.6.1.31
   Water + 1-(5-Phosphoribosyl)-ATP -> proton + Diphosphate + 1-(5-Phosphoribosyl)-AMP  (cytosol)

3. phosphoribosyl-AMP cyclohydrolase (PRAMPC), EC 3.5.4.19
   Water + 1-(5-Phosphoribosyl)-AMP -> 1-(5-Phosphoribosyl)-5-[(5-phosphoribosylamino)methylideneamino]imidazole-4-carboxamide  (cytosol)

4. 1-(5-phosphoribosyl)-5-[(5-phosphoribosylamino)methylideneamino)imidazole-4-carboxamide isomerase (PRMICI), EC 5.3.1.16
   1-(5-Phosphoribosyl)-5-[(5-phosphoribosylamino)methylideneamino]imidazole-4-carboxamide <-> 5-[(5-phospho-1-deoxyribulos-1-ylamino)methylideneamino]-1-(5-phosphoribosyl)imidazole-4-carboxamide  (cytosol)

5. Imidazole-glycerol-3-phosphate synthase (IG3PS), EC 2.4.2.-
   L-glutamine + 5-[(5-phospho-1-deoxyribulos-1-ylamino)methylideneamino]-1-(5-phosphoribosyl)imidazole-4-carboxamide -> 5-Amino-1-(5-Phospho-D-ribosyl)imidazole-4-carboxamide + D-erythro-1-(Imidazol-4-yl)glycerol 3-phosphate + L-glutamate + proton  (cytosol)

6. imidazoleglycerol-phosphate dehydratase (IGPDH), EC 4.2.1.19
   D-erythro-1-(Imidazol-4-yl)glycerol 3-phosphate -> Water + 3-(Imidazol-4-yl)-2-oxopropyl phosphate  (cytosol)

7. Histidinol-phosphate aminotransferase (EC 2.6.1.9) (HSTPTr)
   2-Oxoglutarate + L-Histidinol phosphate <-> L-glutamate + 3-(Imidazol-4-yl)-2-oxopropyl phosphate  (cytosol)

8. formimidoylglutamase (FGLU), EC 3.5.3.8
   N-Formimidoyl-L-glutamate + Water + proton -> Formamide + L-glutamate  (cytosol)
   Genes: SAG0352_RS0110875

9. histidinol-phosphatase (HISTP), EC 3.1.3.15
   Water + L-Histidinol phosphate -> L-Histidinol + hydrogenphosphate  (cytosol)
   Genes: 1154943.3.1202_11.peg or 1154943.3.1203_11.peg

10. histidinol dehydrogenase (HISTD), EC 1.1.1.23
   Water + L-Histidinol + 2 Nicotinamide adenine dinucleotide -> 3 proton + L-histidine + 2 Nicotinamide adenine dinucleotide - reduced  (cytosol)

11. Histidine Decarboxylase (HISDC), EC 4.1.1.22, 4.1.1.28
   proton + L-histidine -> Carbon dioxide + Histamine  (cytosol)
   Genes: SAG0352_RS0100515 or WP_000019267.1

12. Imidazole Acetaldeyde Dehydrogenase (IMACTD), EC 1.2.1.3
   Water + imidazole-4-acetaldehyde + Nicotinamide adenine dinucleotide -> 2 proton + imidazol-4-ylacetate + Nicotinamide adenine dinucleotide - reduced  (cytosol)
   Genes: WP_000323650.1

13. N-Formyl-L-aspartate amidohydrolase (NFASPAH)
   Water + N-Formyl-L-aspartate <-> L-aspartate + Formate  (cytosol)
   Genes: SAG0352_RS0107125

Genes: SAG0352_RS0110875, SAG0352_RS0100515, WP_000019267.1, 1154943.3.1202_11.peg, 1154943.3.1203_11.peg, WP_000323650.1, SAG0352_RS0107125